One subsystem of AGORA2 Escherichia coli P0305260 13, a genome-scale metabolic model of Escherichia coli P0305260 13, version 2.01: 14 reactions and 13 genes.

1. 3,4-Dihydroxy-2-butanone-4-phosphate synthase, EC 4.1.99.12
   D-ribulose 5-phosphate(2-) -> 3,4-dihydroxy-2-butanone 4-phosphate + Formate + proton  (cytosol)
   Genes: 1116087.3.3244_6.peg

2. riboflavin synthase, EC 2.5.1.9
   4-(1-D-Ribitylamino)-5-aminouracil + 3,4-dihydroxy-2-butanone 4-phosphate -> 6,7-Dimethyl-8-(1-D-ribityl)lumazine + 2 Water + hydrogenphosphate  (cytosol)
   Genes: 1116087.3.469_8.peg

3. riboflavin synthase, EC 2.5.1.9
   2 6,7-Dimethyl-8-(1-D-ribityl)lumazine -> 4-(1-D-Ribitylamino)-5-aminouracil + Riboflavin  (cytosol)
   Genes: 1116087.3.1783_10.peg

4. Riboflavin Kinase, EC 2.7.1.26
   ATP + Riboflavin -> ADP + FMN + proton  (cytosol)
   Genes: 1116087.3.10_17_19.peg

5. FMN Adenylyltransferase, EC 2.7.7.2
   ATP + FMN + proton -> Flavin adenine dinucleotide oxidized + Diphosphate  (cytosol)
   Genes: 1116087.3.10_17_19.peg

6. FMN reductase, EC 1.5.1.29
   FMN + proton + Nicotinamide adenine dinucleotide - reduced -> Reduced FMN + Nicotinamide adenine dinucleotide  (cytosol)
   Genes: ECP030526013_RS05300

7. diaminohydroxyphosphoribosylaminopryrimidine deaminase (25drapp), EC 3.5.4.26
   2,5-Diamino-6-(ribosylamino)-4-(3H)-pyrimidinone 5-phosphate + Water + proton -> 5-Amino-6-(5-phosphoribosylamino)uracil + Ammonium  (cytosol)
   Genes: 1116087.3.468_2_5.peg

8. 5-amino-6-(5-phosphoribosylamino)uracil reductase, EC 1.1.1.193
   5-Amino-6-(5-phosphoribosylamino)uracil + proton + Nicotinamide adenine dinucleotide phosphate - reduced -> 5-Amino-6-(5-phosphoribitylamino)uracil + Nicotinamide adenine dinucleotide phosphate  (cytosol)
   Genes: 1116087.3.468_2_5.peg

9. pyrimidine phosphatase, EC 3.1.3.-
   5-Amino-6-(5-phosphoribitylamino)uracil + Water -> 4-(1-D-Ribitylamino)-5-aminouracil + hydrogenphosphate  (cytosol)

10. Ferroxidase, EC 1.16.3.1
   4 Fe2+ + 4 proton + O2 -> 4 Fe3+ + 2 Water  (cytosol)
   Genes: ECP030526013_RS04615

11. GTP cyclohydrolase II, EC 3.5.4.25
   GTP + 3 Water -> 2,5-Diamino-6-hydroxy-4-(5-phosphoribosylamino)-pyrimidine + Formate + 2 proton + Diphosphate  (cytosol)
   Genes: 1116087.3.1435.peg

12. diaminohydroxyphosphoribosylaminopyrimidine deaminase, EC 3.5.4.26
   2,5-Diamino-6-hydroxy-4-(5-phosphoribosylamino)-pyrimidine + Water + proton -> 5-Amino-6-(5-phosphoribosylamino)uracil + Ammonium  (cytosol)
   Genes: ECP030526013_RS02315 and ECP030526013_RS02315

13. GTP diphosphokinase, EC 2.7.6.5
   ATP + GTP -> AMP + Guanosine 3-diphosphate 5-triphosphate + proton  (cytosol)
   Genes: ECP030526013_RS15090 or ECP030526013_RS19515

14. 5-Nucleotidase (dTMP), EC 3.1.3.35, 3.1.3.5, 3.1.3.89
   Water + NMN -> hydrogenphosphate + N-Ribosylnicotinamide  (cytosol)
   Genes: ECP030526013_RS02650 or ECP030526013_RS21755

Subsystem: Vitamin B2 metabolism